One subsystem of Bacteroides_massiliensis_B846dnLKV334 (opencobra/cobratoolbox), a genome-scale metabolic model of Phocaeicola massiliensis: 114 reactions and 103 genes.

1. Demand for ATP, Cytosolic
   ATP + H2O => ADP + H+ + phosphate  (cytosol)
   Genes: g.29559.CDS.3336

2. DNA replication
   => DNA replication  (cytosol)
   Genes: unknown gene and (g.29559.CDS.2266 or g.29559.CDS.3818 or g.29559.CDS.2974 or g.29559.CDS.685 or g.29559.CDS.3784 or g.29559.CDS.3813 or g.29559.CDS.1455 or g.29559.CDS.2228) and g.29559.CDS.2804 and unknown genes and g.29559.CDS.1290 and g.29559.CDS.1047 and unknown gene and g.29559.CDS.3026 and g.29559.CDS.541 and g.29559.CDS.540 and g.29559.CDS.1228 and g.29559.CDS.2088 and unknown gene and g.29559.CDS.3869 and g.29559.CDS.54 and g.29559.CDS.432 and g.29559.CDS.1266 and g.29559.CDS.2362 and g.29559.CDS.2918 and g.29559.CDS.318 and unknown gene

3. Protein biosynthesis
   => Protein biosynthesis  (cytosol)
   Genes: g.29559.CDS.2361 and g.29559.CDS.2290 and unknown gene and g.29559.CDS.2185 and g.29559.CDS.3471 and g.29559.CDS.2229 and g.29559.CDS.2171 and unknown genes and g.29559.CDS.380 and g.29559.CDS.2637 and g.29559.CDS.720 and g.29559.CDS.1875 and g.29559.CDS.2009 and g.29559.CDS.629 and g.29559.CDS.2465 and unknown gene and g.29559.CDS.1075 and g.29559.CDS.2341 and g.29559.CDS.3129 and g.29559.CDS.1160 and g.29559.CDS.1046 and unknown gene and g.29559.CDS.2090 and g.29559.CDS.2432 and g.29559.CDS.1273 and g.29559.CDS.2941 and g.29559.CDS.2780 and g.29559.CDS.229 and g.29559.CDS.2818 and g.29559.CDS.2163 and g.29559.CDS.2440 and g.29559.CDS.2333 and g.29559.CDS.377 and g.29559.CDS.2957 and g.29559.CDS.1348 and g.29559.CDS.965 and g.29559.CDS.2511 and g.29559.CDS.3913 and unknown gene and g.29559.CDS.3411 and g.29559.CDS.3962 and g.29559.CDS.922 and g.29559.CDS.2117 and g.29559.CDS.2597 and unknown gene and g.29559.CDS.89 and g.29559.CDS.2209 and g.29559.CDS.2376 and g.29559.CDS.7 and g.29559.CDS.2955 and g.29559.CDS.1400 and g.29559.CDS.3966 and g.29559.CDS.2546 and g.29559.CDS.2001 and g.29559.CDS.2414 and g.29559.CDS.2247 and g.29559.CDS.2186 and g.29559.CDS.2874 and g.29559.CDS.3578 and g.29559.CDS.676 and g.29559.CDS.2568 and g.29559.CDS.2737 and g.29559.CDS.2244 and g.29559.CDS.2735 and g.29559.CDS.2565 and g.29559.CDS.2841 and g.29559.CDS.2421 and g.29559.CDS.2085 and g.29559.CDS.3062 and g.29559.CDS.3636 and g.29559.CDS.1961 and g.29559.CDS.3529 and g.29559.CDS.2719 and g.29559.CDS.2736 and g.29559.CDS.2295 and g.29559.CDS.3257

4. RNA transcription
   => RNA transcription  (cytosol)
   Genes: g.29559.CDS.2938 and unknown genes and g.29559.CDS.3330 and g.29559.CDS.3736 and g.29559.CDS.2002 and g.29559.CDS.2471 and g.29559.CDS.479 and unknown gene and g.29559.CDS.1114 and unknown gene and g.29559.CDS.3717 and g.29559.CDS.2894

Boundary reactions, cytosol, leaves the system: 5-Methylthio-D-ribose; L-homocysteine.

Boundary reactions, cytosol, both ways: 4,5-dihydroxy-2,3-pentanedione; Produced biomass.

Boundary reactions, extracellular space, both ways: meso-2,6-Diaminoheptanedioate; 2-Demethylmenaquinone 8; 2-Oxobutanoate; 4-Aminobenzoate; trans-4-hydroxy-L-proline; chenodeoxycholate; acetate; acetaldehyde; Adenine; Adenosine; Adenosylcobalamin; L-alanine; AMP; L-argininium(1+); Arsenobetaine; L-asparagine; L-aspartate(1-); calcium(2+); Cob(I)alamin; Cob(II)alamin; Cadmium; L-cysteinylglycine; Cholate; Chloride; carbon dioxide; Co2+; chromate; cytosine; crotonobetaine; Cu2+; Cytidine; 2-deoxyadenosine; Deoxycytidine; glycochenodeoxycholate; Deoxyguanosine; Deoxyinosine; Deoxyuridine; Fe2+; Fe3+; Formate; galactitol; D-Galacturonate; gamma-butyrobetaine; glycolaldehyde; glycocholate; D-glucose; D-glucuronate; L-glutamine; Glycine; glycine betaine; Glycerol; Guanosine; Reduced glutathione; Guanine; proton; Hydrogen; Water; Hg2+; Inosine; potassium; (R)-lactate; (S)-lactate; Lactose; L-lysinium(1+); Maltose; D-Mannose; L-methionine; magnesium; Mn2+; Menaquinone 8; Sodium; Nicotinate; Nicotinamide; Ammonium; O2; octadecenoate (n-C18:1); Ornithine; Lead; L-phenylalanine; Protoheme; hydrogenphosphate; propionate; Diphosphate; L-proline; Putrescine; Pyridoxamine; Pyridoxal; Pyridoxine; Ubiquinone-8; Raffinose; L-serine; Siroheme; sulfate; Spermidine; Succinate; Sucrose; Taurine; taurocholate; taurochenodeoxycholate; Thiamin; L-threonine; Thymidine; Uridine; L-valine; Xanthine; Zinc.

Genes: g.29559.CDS.3336, g.29559.CDS.2266, g.29559.CDS.3818, g.29559.CDS.2974, g.29559.CDS.685, g.29559.CDS.3784, g.29559.CDS.3813, g.29559.CDS.1455, g.29559.CDS.2228, g.29559.CDS.2804, g.29559.CDS.1290, g.29559.CDS.1047, g.29559.CDS.3026, g.29559.CDS.541, g.29559.CDS.540, g.29559.CDS.1228, g.29559.CDS.2088, g.29559.CDS.3869, g.29559.CDS.54, g.29559.CDS.432, g.29559.CDS.1266, g.29559.CDS.2362, g.29559.CDS.2918, g.29559.CDS.318, g.29559.CDS.2361, g.29559.CDS.2290, g.29559.CDS.2185, g.29559.CDS.3471, g.29559.CDS.2229, g.29559.CDS.2171, g.29559.CDS.380, g.29559.CDS.2637, g.29559.CDS.720, g.29559.CDS.1875, g.29559.CDS.2009, g.29559.CDS.629, g.29559.CDS.2465, g.29559.CDS.1075, g.29559.CDS.2341, g.29559.CDS.3129, g.29559.CDS.1160, g.29559.CDS.1046, g.29559.CDS.2090, g.29559.CDS.2432, g.29559.CDS.1273, g.29559.CDS.2941, g.29559.CDS.2780, g.29559.CDS.229, g.29559.CDS.2818, g.29559.CDS.2163, g.29559.CDS.2440, g.29559.CDS.2333, g.29559.CDS.377, g.29559.CDS.2957, g.29559.CDS.1348, g.29559.CDS.965, g.29559.CDS.2511, g.29559.CDS.3913, g.29559.CDS.3411, g.29559.CDS.3962, g.29559.CDS.922, g.29559.CDS.2117, g.29559.CDS.2597, g.29559.CDS.89, g.29559.CDS.2209, g.29559.CDS.2376, g.29559.CDS.7, g.29559.CDS.2955, g.29559.CDS.1400, g.29559.CDS.3966, g.29559.CDS.2546, g.29559.CDS.2001, g.29559.CDS.2414, g.29559.CDS.2247, g.29559.CDS.2186, g.29559.CDS.2874, g.29559.CDS.3578, g.29559.CDS.676, g.29559.CDS.2568, g.29559.CDS.2737, g.29559.CDS.2244, g.29559.CDS.2735, g.29559.CDS.2565, g.29559.CDS.2841, g.29559.CDS.2421, g.29559.CDS.2085, g.29559.CDS.3062, g.29559.CDS.3636, g.29559.CDS.1961, g.29559.CDS.3529, g.29559.CDS.2719, g.29559.CDS.2736, g.29559.CDS.2295, g.29559.CDS.3257, g.29559.CDS.2938, g.29559.CDS.3330, g.29559.CDS.3736, g.29559.CDS.2002, g.29559.CDS.2471, g.29559.CDS.479, g.29559.CDS.1114, g.29559.CDS.3717, g.29559.CDS.2894

Subsystem: Exchange/demand reaction